De Novo Triacylglycerol Biosynthesis TG(i-15:0/18:1(11Z)/18:2(9Z,12Z)) (SMP0085670, PW086689)

Organism: Caenorhabditis elegans
Category: Metabolite Pathway / Metabolic

Description
A triglyceride (TG, triacylglycerol, TAG, or triacylglyceride) is an ester derived from glycerol and three fatty acids. Triglycerides are the main constituents of body fat in humans and other animals, as well as vegetable fat (Wikipedia). De novo biosynthesis of triglycerides is also known as the phosphatidic acid pathway. All membrane-localized enzymes are coloured dark green in the image. First, dihydroxyacetone phosphate (or glycerone phosphate) from glycolysis is used by the cytoplasmic enzyme glycerol-3-phosphate dehydrogenase [NAD(+)] to synthesize sn-glycerol 3-phosphate. Second, the mitochondrial outer membrane enzyme glycerol-3-phosphate acyltransferase esterifies an acyl-group to the sn-1 position of sn-glycerol 3-phosphate to form 1-acyl-sn-glycerol 3-phosphate (lysophosphatidic acid or LPA). The next three steps are localized to the endoplasmic reticulum membrane. The enzyme 1-acyl-sn-glycerol-3-phosphate acyltransferase converts LPA into phosphatidic acid (1,2-diacyl-sn-glycerol 3-phosphate) by esterifying an acyl-group to the sn-2 position of the glycerol backbone. Next, phosphatidate phosphatase catalyzes the conversion of phosphatidic acid into diacylglycerol. Last, the enzyme diacylglycerol O-acyltransferase synthesizes triacylglycerol from diacylglycerol and a fatty acyl-CoA.

Proteins
Probable glycerol-3-phosphate dehydrogenase 2 (gpdh-2, P34517); O-acyltransferase (mboa-2, Q9NCE1); LiPIN (Mammalian lipodystrophy associated) homolog (lpin-1, Q9XXT5); Putative 1-acyl-sn-glycerol-3-phosphate acyltransferase acl-1 (acl-1, Q93841); Probable glycerol-3-phosphate acyltransferase, mitochondrial (acl-6, Q22949)

Metabolites
Coenzyme A; DG(i-15:0/18:1(11Z)/0:0); Dihydroxyacetone phosphate; Glycerol 3-phosphate; Hydrogen Ion; Isopentadecanoyl-CoA; LPA(i-15:0/0:0); Linoleoyl-CoA; NAD; NADH; PA(i-15:0/18:1(11Z)); Phosphate; TG(i-15:0/18:1(11Z)/18:2(9Z,12Z)); Water; cis-Vaccenoyl-CoA

Reactions
1. NADH + Dihydroxyacetone phosphate + Hydrogen Ion => NAD + Glycerol 3-phosphate; catalysed by Glycerol-3-phosphate dehydrogenase [NAD(+)], cytoplasmic (gpdh-2)
2. Isopentadecanoyl-CoA + Glycerol 3-phosphate => Coenzyme A + LPA(i-15:0/0:0); catalysed by Probable glycerol-3-phosphate acyltransferase, mitochondrial (acl-6)
3. Transport: LPA(i-15:0/0:0) [Mitochondrial Outer Membrane] => LPA(i-15:0/0:0) [Endoplasmic Reticulum Membrane]
4. LPA(i-15:0/0:0) + cis-Vaccenoyl-CoA => Coenzyme A + PA(i-15:0/18:1(11Z)); catalysed by Putative 1-acyl-sn-glycerol-3-phosphate acyltransferase acl-1 (acl-1)
5. Water + PA(i-15:0/18:1(11Z)) => DG(i-15:0/18:1(11Z)/0:0) + Phosphate; catalysed by LiPIN (Mammalian lipodystrophy associated) homolog (lpin-1)
6. Linoleoyl-CoA + DG(i-15:0/18:1(11Z)/0:0) => Coenzyme A + TG(i-15:0/18:1(11Z)/18:2(9Z,12Z)); catalysed by O-acyltransferase (mboa-2)

Linked pathways
Glycolysis via Dihydroxyacetone phosphate

References
PMID 8944226, PMID 28978773, PMID 26121959, PMID 7906398, PMID 9851916, PMID 11171173